ZS_bin_21_pep (JianfengLiu1/Biohydrogen_GEMs_iMeta): Histidine metabolism
Organism: an organism or community that the file does not name
3 reactions and 1 gene.
The model file names no subsystems; reactions are grouped by the subsystem or pathway that their identifiers have in BiGG, VMH, KEGG or MetaCyc, so a group may be only a fragment of its pathway.

1. ASLP
   L-Aspartate + CO2 + Ammonium <-> N-Carbamoyl-L-aspartate + H2O + 2 H+  (cytosol)

2. Histidinol-phosphate transaminase, EC 2.6.1.9
   L-Glutamate + 3-(Imidazol-4-yl)-2-oxopropyl phosphate -> 2-Oxoglutarate + L-Histidinol phosphate  (cytosol)
   Genes: ZS_bin_21_GM000712
   Rhea 23744, 23745; KEGG R03243; MetaNetX MNXR95852

3. Phosphoribosylpyrophosphate synthetase, EC 2.7.6.1
   ATP + Alpha-D-Ribose 5-phosphate <-> AMP + H+ + 5-Phospho-alpha-D-ribose 1-diphosphate  (cytosol)
   MetaNetX MNXR103215